Transport, Outer Membrane Porin in an organism or community that the file does not name
Subsystem of SRR9220351.asm1 (Gibbons-Lab/2021_microbiome_course_data), a genome-scale metabolic model of an organism or community that the file does not name. It holds 79 reactions and 2 genes.
The model file names no subsystems; reactions are grouped by the subsystem or pathway that their identifiers have in BiGG, VMH, KEGG or MetaCyc, so a group may be only a fragment of its pathway.

1. (R)-Propane-1,2-diol transport via diffusion (extracellular to periplasm) (12PPDRtex)
   (R)-Propane-1,2-diol [extracellular space] ⇌ (R)-Propane-1,2-diol [periplasm]

2. 4-aminobutyrate transport via diffusion (extracellular to periplasm) (ABUTtex)
   4-Aminobutanoate [extracellular space] ⇌ 4-Aminobutanoate [periplasm]

3. N-Acetyl-D-glucosamine transport via diffusion (extracellular to periplasm) (ACGAtex)
   N-Acetyl-D-glucosamine [extracellular space] ⇌ N-Acetyl-D-glucosamine [periplasm]

4. N-acetyl-D-mannosamine transport via diffusion (extracellular to periplasm) (ACMANAtex)
   N-Acetyl-D-mannosamine [extracellular space] ⇌ N-Acetyl-D-mannosamine [periplasm]

5. N-acetylmuramate transport via diffusion (extracellular to periplasm) (ACMUMtex)
   N-Acetylmuramate [extracellular space] → N-Acetylmuramate [periplasm]

6. Adenine transport via diffusion (extracellular to periplasm) (ADEtex)
   Adenine [extracellular space] ⇌ Adenine [periplasm]

7. D-alanyl-D-alanine (DalaDala) transport via diffusion (extracellular to periplasm) (ALAALAtex)
   D-Alanyl-D-alanine [extracellular space] ⇌ D-Alanyl-D-alanine [periplasm]

8. L-alanine transport via diffusion (extracellular to periplasm) (ALAtex)
   L-Alanine [extracellular space] ⇌ L-Alanine [periplasm]

9. GlcNAc-anhMurNAc transport via diffusion (extracellular to periplasm) (ANHGMtex)
   N-Acetyl-D-glucosamine(anhydrous)N-Acetylmuramic acid [extracellular space] ⇌ N-Acetyl-D-glucosamine(anhydrous)N-Acetylmuramic acid [periplasm]

10. Arbutin transport via diffusion (extracellular to periplasm) (ARBTtex)
   Arbutin [extracellular space] → Arbutin [periplasm]

11. L-arginine transport via diffusion (extracellular to periplasm) (ARGtex)
   L-Arginine [extracellular space] ⇌ L-Arginine [periplasm]

12. L-asparagine transport via diffusion (extracellular to periplasm) (ASNtex)
   L-Asparagine [extracellular space] ⇌ L-Asparagine [periplasm]

13. Beta-alanine transport via diffusion (extracellular to periplasm) (BALAtex)
   Beta-Alanine [extracellular space] ⇌ Beta-Alanine [periplasm]

14. Butyrate transport via diffusion (extracellular to periplasm) (BUTtex)
   Butyrate (n-C4:0) [extracellular space] ⇌ Butyrate (n-C4:0) [periplasm]

15. Calcium (Ca+2) transport via diffusion (extracellular to periplasm) (CA2tex), EC 3.6.3.8
   Calcium [extracellular space] ⇌ Calcium [periplasm]

16. Cadmium (Cd+2) transport via diffusion (extracellular to periplasm) (CD2tex)
   Cadmium [extracellular space] ⇌ Cadmium [periplasm]

17. Chitobiose transport via diffusion (extracellular to periplasm) (CHTBStex)
   N,N'-diacetylchitobiose [extracellular space] ⇌ N,N'-diacetylchitobiose [periplasm]

18. Citrate transport via diffusion (extracellular to periplasm) (CITtex)
   Citrate [extracellular space] ⇌ Citrate [periplasm]

19. Chloramphenicol transport via diffusion (extracellular to periplasm) (CMtex)
   Chloramphenicol [extracellular space] ⇌ Chloramphenicol [periplasm]

20. CO2 transport via diffusion (extracellular to periplasm) (CO2tex)
   CO2 [extracellular space] ⇌ CO2 [periplasm]
   Genes: none (spontaneous)

21. L-carnitine transport via diffusion (extracellular to periplasm) (CRNtex)
   L-Carnitine [extracellular space] ⇌ L-Carnitine [periplasm]

22. Copper (Cu+1) transport via diffusion (extracellular to periplasm) (CUtex)
   Cu+ [extracellular space] ⇌ Cu+ [periplasm]

23. Cytidine transport via diffusion (extracellular to periplasm) (CYTDtex)
   Cytidine [extracellular space] ⇌ Cytidine [periplasm]

24. D-serine transport via diffusion (extracellular to periplasm) (DSERtex)
   D-Serine [extracellular space] ⇌ D-Serine [periplasm]

25. Ethanolamine transport via diffusion (extracellular) (ETHAtex)
   Ethanolamine [extracellular space] ⇌ Ethanolamine [periplasm]

26. Iron (II) transport via diffusion (extracellular to periplasm) (FE2tex)
   Fe2+ [extracellular space] ⇌ Fe2+ [periplasm]
   Genes: k141_142_73

27. D-fructose transport via diffusion (extracellular to periplasm) (FRUtex)
   D-Fructose [extracellular space] ⇌ D-Fructose [periplasm]

28. Glycero-3-phosphocholine transport via diffusion (extracellular to periplasm) (G3PCtex)
   Sn-Glycero-3-phosphocholine [extracellular space] ⇌ Sn-Glycero-3-phosphocholine [periplasm]

29. Glycero-3-phospho-1-inositol transport via diffusion (extracellular to periplasm) (G3PItex)
   Sn-Glycero-3-phospho-1-inositol [extracellular space] ⇌ Sn-Glycero-3-phospho-1-inositol [periplasm]

30. Glycerophosphserine transport via diffusion (extracellular to periplasm) (G3PStex)
   Glycerophosphoserine [extracellular space] ⇌ Glycerophosphoserine [periplasm]

31. D-galactonate transport via diffusion (extracellular to periplasm) (GALCTNtex)
   D-Galactonate [extracellular space] ⇌ D-Galactonate [periplasm]

32. D-galactarte transport via diffusion (extracellular to periplasm) (GALCTtex)
   D-Galactarate [extracellular space] ⇌ D-Galactarate [periplasm]

33. D-glucosamine transport via diffusion (extracellular to periplasm) (GAMtex)
   D-Glucosamine [extracellular space] ⇌ D-Glucosamine [periplasm]

34. D-glucarate transport via diffusion (extracellular to periplasm) (GLCRtex)
   D-Glucarate [extracellular space] ⇌ D-Glucarate [periplasm]

35. D-glucuronat transport via diffusion (extracellular to periplasm) (GLCURtex)
   D-Glucuronate [extracellular space] ⇌ D-Glucuronate [periplasm]

36. L-glutamine transport via diffusion (extracellular to periplasm) (GLNtex)
   L-Glutamine [extracellular space] ⇌ L-Glutamine [periplasm]

37. L-glutamate transport via diffusion (extracellular to periplasm) (GLUtex)
   L-Glutamate [extracellular space] ⇌ L-Glutamate [periplasm]

38. Glycine betaine transport via diffusion (extracellular to periplasm) (GLYBtex)
   Glycine betaine [extracellular space] ⇌ Glycine betaine [periplasm]

39. Glycerol-2-phosphate transport via diffusion (extracellular to periplasm) (GLYC2Ptex)
   Glycerol 2-phosphate [extracellular space] ⇌ Glycerol 2-phosphate [periplasm]

40. Glycerol-3-phosphate transport via diffusion (extracellular to periplasm) (GLYC3Ptex)
   Glycerol 3-phosphate [extracellular space] ⇌ Glycerol 3-phosphate [periplasm]

41. D-glycerate transport via diffusion (extracellular to periplasm) (GLYCAtex)
   (R)-Glycerate [extracellular space] ⇌ (R)-Glycerate [periplasm]

42. Glycerol transport via diffusion (extracellular to periplasm) (GLYCtex)
   Glycerol [extracellular space] ⇌ Glycerol [periplasm]

43. H2O transport via diffusion (extracellular to periplasm) (H2Otex)
   H2O [extracellular space] ⇌ H2O [periplasm]
   Genes: none (spontaneous)

44. L-histidine transport via diffusion (extracellular to periplasm) (HIStex)
   L-Histidine [extracellular space] ⇌ L-Histidine [periplasm]

45. Citrate transport via diffusion extracellular to periplasm (ICITtex)
   Isocitrate [extracellular space] ⇌ Isocitrate [periplasm]

46. L-alanyl-L-glutamate transport via diffusion (extracellular to periplasm) (LALALGLUtex)
   L-alanine-L-glutamate [extracellular space] ⇌ L-alanine-L-glutamate [periplasm]

47. L-lysine transport via diffusion (extracellular to periplasm) (LYStex)
   L-Lysine [extracellular space] ⇌ L-Lysine [periplasm]

48. Malate transport via diffusion (extracellular to periplasm) (MALtex)
   L-Malate [extracellular space] ⇌ L-Malate [periplasm]

49. 2-O-alpha-mannosyl-D-glycerate transport via diffusion (extracellular to periplasm) (MANGLYCtex)
   2(alpha-D-Mannosyl)-D-glycerate [extracellular space] ⇌ 2(alpha-D-Mannosyl)-D-glycerate [periplasm]

50. D-mannose transport via diffusion (extracellular to periplasm) (MANtex)
   D-Mannose [extracellular space] ⇌ D-Mannose [periplasm]

51. Magnesium (Mg+2) transport via diffusion (extracellular to periplasm) (MG2tex)
   Magnesium [extracellular space] ⇌ Magnesium [periplasm]

52. Nitrious oxide transport via diffusion (extracellular to periplasm) (N2Otex)
   Nitrous oxide [extracellular space] ⇌ Nitrous oxide [periplasm]

53. Ammonia transport via diffusion (extracellular to periplasm) (NH4tex)
   Ammonium [extracellular space] ⇌ Ammonium [periplasm]
   Genes: none (spontaneous)

54. Nickel transport via diffusion (extracellular to periplasm) (NI2tex)
   Nickel [extracellular space] ⇌ Nickel [periplasm]

55. Nitrate transport via diffusion (extracellular to periplasm) (NO3tex)
   Nitrate [extracellular space] ⇌ Nitrate [periplasm]

56. Oxygen transport via diffusion (extracellular to periplasm) (O2tex)
   O2 [extracellular space] ⇌ O2 [periplasm]
   Genes: none (spontaneous)

57. Phenethylacetaldehyde transport via diffusion (extracellular to periplasm) (PACALDtex)
   Phenylacetaldehyde [extracellular space] ⇌ Phenylacetaldehyde [periplasm]

58. Phenethylamine transport via diffusion (extracellular to periplasm) (PEAMNtex)
   Phenethylamine [extracellular space] ⇌ Phenethylamine [periplasm]

59. L-phenylalanine transport via diffusion (extracellular to periplasm) (PHEtex)
   L-Phenylalanine [extracellular space] ⇌ L-Phenylalanine [periplasm]

60. L-proline transport via diffusion (extracellular to periplasm) (PROtex)
   L-Proline [extracellular space] ⇌ L-Proline [periplasm]

61. Putrescine transport via diffusion (extracellular to periplasm) (PTRCtex)
   Putrescine [extracellular space] ⇌ Putrescine [periplasm]

62. Ribose transport via diffusion (extracellular to periplasm) (RIBtex)
   D-Ribose [extracellular space] ⇌ D-Ribose [periplasm]

63. Selenate transport via diffusion (extracellular to periplasm) (SELtex)
   Selenate [extracellular space] ⇌ Selenate [periplasm]

64. L-serine transport via diffusion (extracellular to periplasm) (SERtex)
   L-Serine [extracellular space] ⇌ L-Serine [periplasm]

65. Selenite transport via diffusion (extracellular to periplasm) (SLNTtex)
   Selenite [extracellular space] ⇌ Selenite [periplasm]

66. Sulfite transport via diffusion (extracellular to periplasm) (SO3tex)
   Sulfite [extracellular space] ⇌ Sulfite [periplasm]

67. Sulfate transport via diffusion (extracellular to periplasm) (SO4tex)
   Sulfate [extracellular space] ⇌ Sulfate [periplasm]
   Genes: k141_133_17

68. Spermidine transport via diffusion (extracellular to periplasm) (SPMDtex)
   Spermidine [extracellular space] ⇌ Spermidine [periplasm]

69. Sucrose transport transport via diffusion (extracellular to periplasm) (SUCRtex)
   Sucrose [extracellular space] ⇌ Sucrose [periplasm]

70. Thymidine transport via diffusion (extracellular to periplasm) (THMDtex)
   Thymidine [extracellular space] ⇌ Thymidine [periplasm]

71. L-threonine transport via diffusion (extracellular to periplasm) (THRtex)
   L-Threonine [extracellular space] ⇌ L-Threonine [periplasm]

72. Trehalose transport via diffusion (extracellular to periplasm) (TREtex)
   Trehalose [extracellular space] ⇌ Trehalose [periplasm]

73. L-tryptophan transport via diffusion (extracellular to periplasm) (TRPtex)
   L-Tryptophan [extracellular space] ⇌ L-Tryptophan [periplasm]

74. Thiosulfate transport via diffusion (extracellular to periplasm) (TSULtex)
   Thiosulfate [extracellular space] ⇌ Thiosulfate [periplasm]

75. Tetracycline transport via diffusion (extracellular to periplasm) (TTRCYCtex)
   Tetracycline [extracellular space] ⇌ Tetracycline [periplasm]

76. L-tyrosine transport via diffusion (extracellular to periplasm) (TYRtex)
   L-Tyrosine [extracellular space] ⇌ L-Tyrosine [periplasm]

77. Uric acid transport (URATEtex)
   Urate [extracellular space] ⇌ Urate [periplasm]

78. Uracil transport via diffusion (extracellular to periplasm) (URAtex)
   Uracil [extracellular space] ⇌ Uracil [periplasm]

79. D-xylose transport via diffusion (extracellular to periplasm) (XYLtex)
   D-Xylose [extracellular space] ⇌ D-Xylose [periplasm]

Genes: k141_142_73, k141_133_17